Path2Models BMID000000141699: Butirosin and neomycin biosynthesis
Organism: Nocardia farcinica (strain IFM 10152)
3 reactions and 3 genes.
The model assigns no subsystems; reactions are grouped by the KEGG pathway of their KEGG reaction, so a group may be only a fragment of its pathway. Arrows are two-way because the pipeline did not curate directions.

- H(+) + beta-D-glucose 6-phosphate(2-) + ADP <-> ATP + D-glucopyranose in the intracellular. ATP:D-glucose 6-phosphotransferase (EC 2.7.1.1, 2.7.1.2), encoded by NFA_RS08630 [nfa17130] or NFA_RS25740 [nfa51900].
- 2 H(+) + flavin mononucleotide + NADPH <-> FMNH2 + NADP(+) in the intracellular. FMNH2:NADP+ oxidoreductase (EC 1.5.1.-, 1.5.1.29, 1.5.1.38, 1.5.1.39), encoded by NFA_RS11790 [nfa23490].
- 2 H(+) + NADH(2-) + flavin mononucleotide <-> FMNH2 + NAD(+) in the intracellular. FMNH2:NAD+ oxidoreductase (EC 1.5.1.-, 1.5.1.29, 1.5.1.39, 1.5.1.41, 1.5.1.42), encoded by NFA_RS11790 [nfa23490].

Genes: NFA_RS08630, NFA_RS25740, NFA_RS11790